unknown_taxon_SEED_model (freiburgermsu/CommScores): molybdenum cofactor biosynthesis
Organism: an organism or community that the file does not name
6 reactions and 16 genes.
The model file names no subsystems; reactions are grouped by the subsystem or pathway that their identifiers have in BiGG, VMH, KEGG or MetaCyc, so a group may be only a fragment of its pathway.

1. ATP phosphohydrolase molybdate importing, EC 3.6.3.29, 3.A.1.8.-
   H2O [cytosol] + ATP [cytosol] + Molybdate [extracellular] => ADP [cytosol] + Phosphate [cytosol] + H+ [cytosol] + Molybdate [cytosol]
   Genes: PR2_S17_assembly.RAST.CDS.436 or PR2_S17_assembly.RAST.CDS.436_mRNA

2. adenylyl molybdopterin molybdate molybdate transferase AMP forming, EC 2.10.1.1
   H+ + Molybdate + 5'-O-{[({[(5aR,8R,9aR)-2-amino-4-oxo-6-sulfanyl-7-sulfido-3,5,5a,8,9a,10-hexahydro-4H-pyrano[3,2-g]pteridin-8-yl]methoxy}phosphinato)oxy]phosphinato}adenosine => H2O + AMP + Mo-molybdopterin  (cytosol)
   Genes: PR2_S17_assembly.RAST.CDS.3808 or PR2_S17_assembly.RAST.CDS.3808_mRNA or PR2_S17_assembly.RAST.CDS.3941 or PR2_S17_assembly.RAST.CDS.3941_mRNA

3. rxn45996_c0, EC 4.6.1.17
   H2O + (8S)-3',8-cyclo-7,8-dihydroguanosine 5'-triphosphate <=> PPi + 8-amino-2,12,12-trihydroxy-4,4a,5a,6,9,10,11,11a,12,12a-decahydro-[1,3,2]dioxaphosphinino[4',5':5,6]pyrano[3,2-g]pteridine 2-oxide  (cytosol)
   Genes: PR2_S17_assembly.RAST.CDS.3051 or PR2_S17_assembly.RAST.CDS.3051_mRNA or PR2_S17_assembly.RAST.CDS.3811 or PR2_S17_assembly.RAST.CDS.3811_mRNA

4. rxn41896_c0, EC 2.8.1.12
   H2O + 8-amino-2,12,12-trihydroxy-4,4a,5a,6,9,10,11,11a,12,12a-decahydro-[1,3,2]dioxaphosphinino[4',5':5,6]pyrano[3,2-g]pteridine 2-oxide + 2 Thiocarboxylated-MPT-synthases <=> 4 H+ + Molybdopterin + 2 C-terminal Gly-Gly residue  (cytosol)
   Genes: PR2_S17_assembly.RAST.CDS.3053 or PR2_S17_assembly.RAST.CDS.3053_mRNA or PR2_S17_assembly.RAST.CDS.3809 or PR2_S17_assembly.RAST.CDS.3809_mRNA

5. thiocarboxylated molybdopterin synthase cyclic pyranopterin monophosphate sulfurtransferase, EC 2.8.1.12
   Molybdopterin + 2 MPT Synthases => H2O + 8-amino-2,12,12-trihydroxy-4,4a,5a,6,9,10,11,11a,12,12a-decahydro-[1,3,2]dioxaphosphinino[4',5':5,6]pyrano[3,2-g]pteridine 2-oxide + 2 Thiocarboxylated-MPT-synthases  (cytosol)
   Genes: PR2_S17_assembly.RAST.CDS.3053 or PR2_S17_assembly.RAST.CDS.3053_mRNA or PR2_S17_assembly.RAST.CDS.3809 or PR2_S17_assembly.RAST.CDS.3809_mRNA

6. adenylyltransferase and sulfurtransferase MOCS3, EC 2.7.7.80
   PPi + Carboxyadenylated-MPT-synthases => ATP + MPT Synthases  (cytosol)
   Genes: PR2_S17_assembly.RAST.CDS.5099 or PR2_S17_assembly.RAST.CDS.5099_mRNA

Genes: PR2_S17_assembly.RAST.CDS.436, PR2_S17_assembly.RAST.CDS.436_mRNA, PR2_S17_assembly.RAST.CDS.3051, PR2_S17_assembly.RAST.CDS.3051_mRNA, PR2_S17_assembly.RAST.CDS.3811, PR2_S17_assembly.RAST.CDS.3811_mRNA, PR2_S17_assembly.RAST.CDS.3053, PR2_S17_assembly.RAST.CDS.3053_mRNA, PR2_S17_assembly.RAST.CDS.3809, PR2_S17_assembly.RAST.CDS.3809_mRNA, PR2_S17_assembly.RAST.CDS.5099, PR2_S17_assembly.RAST.CDS.5099_mRNA, PR2_S17_assembly.RAST.CDS.3808, PR2_S17_assembly.RAST.CDS.3808_mRNA, PR2_S17_assembly.RAST.CDS.3941, PR2_S17_assembly.RAST.CDS.3941_mRNA